Purine synthesis in Myroides odoratimimus CCUG 3837
Subsystem of AGORA2 Myroides odoratimimus CCUG 3837, a genome-scale metabolic model of Myroides odoratimimus CCUG 3837, version 2.01. It holds 11 reactions and 11 genes.
Reactions are grouped by the subsystem they have in other AGORA2 strains.

1. adenylsuccinate lyase, EC 4.3.2.2
   N6-(1,2-Dicarboxyethyl)-AMP <=> AMP + Fumarate  (cytoplasm)
   Genes: HMPREF9711_RS12230

2. adenylosuccinate lyase, EC 4.3.2.2
   (S)-2-[5-Amino-1-(5-phospho-D-ribosyl)imidazole-4-carboxamido]succinate <=> 5-Amino-1-(5-Phospho-D-ribosyl)imidazole-4-carboxamide + Fumarate  (cytoplasm)
   Genes: HMPREF9711_RS12230

3. Phosphoribosylaminoimidazolecarboxamide Formyltransferase, EC 2.1.2.3
   10-Formyltetrahydrofolate + 5-Amino-1-(5-Phospho-D-ribosyl)imidazole-4-carboxamide <=> 5-Formamido-1-(5-phospho-D-ribosyl)imidazole-4-carboxamide + 5,6,7,8-Tetrahydrofolate  (cytoplasm)
   Genes: HMPREF9711_RS11515 and HMPREF9711_RS11515

4. IMP Cyclohydrolase, EC 2.1.2.3, 3.5.4.10
   H2O + IMP <=> 5-Formamido-1-(5-phospho-D-ribosyl)imidazole-4-carboxamide  (cytoplasm)
   Genes: HMPREF9711_RS11515 and HMPREF9711_RS11515

5. Glutamine Phosphoribosyldiphosphate Amidotransferase, EC 2.4.2.14
   L-glutamine + H2O + 5-Phospho-alpha-D-ribose 1-diphosphate => L-glutamate + Diphosphate + 5-Phospho-beta-D-ribosylamine  (cytoplasm)
   Genes: HMPREF9711_RS14530

6. phosphoribosylglycinamide synthetase, EC 6.3.4.13
   ATP + Glycine + 5-Phospho-beta-D-ribosylamine => ADP + N1-(5-Phospho-D-ribosyl)glycinamide + H+ + phosphate  (cytoplasm)
   Genes: HMPREF9711_RS08150

7. phosphoribosylglycinamide formyltransferase, irreversible, EC 2.1.2.2
   10-Formyltetrahydrofolate + N1-(5-Phospho-D-ribosyl)glycinamide => N2-Formyl-N1-(5-phospho-D-ribosyl)glycinamide + H+ + 5,6,7,8-Tetrahydrofolate  (cytoplasm)
   Genes: HMPREF9711_RS14565

8. Phosphoribosylformylglycinamidine Synthase, EC 6.3.5.3
   ATP + N2-Formyl-N1-(5-phospho-D-ribosyl)glycinamide + L-glutamine + H2O => ADP + 2-(Formamido)-N1-(5-phospho-D-ribosyl)acetamidine + L-glutamate + H+ + phosphate  (cytoplasm)
   Genes: HMPREF9711_RS07165 and HMPREF9711_RS07165 and unknown gene

9. phosphoribosylaminoimidazole synthase, EC 6.3.3.1
   ATP + 2-(Formamido)-N1-(5-phospho-D-ribosyl)acetamidine => ADP + 5-amino-1-(5-phospho-D-ribosyl)imidazole + 2 H+ + phosphate  (cytoplasm)
   Genes: HMPREF9711_RS01685

10. Phosphoribosylaminoimidazole carboxylase, EC 4.1.1.21
   5-amino-1-(5-phospho-D-ribosyl)imidazole + ATP + Bicarbonate => 5-amino-1-(5-phospho-D-ribosyl)imidazole-4-carboxylate + ADP + H+ + phosphate  (cytoplasm)
   Genes: HMPREF9711_RS16620 and HMPREF9711_RS16615

11. phosphoribosylaminoimidazolesuccinocarboxamide synthase, EC 6.3.2.6
   5-amino-1-(5-phospho-D-ribosyl)imidazole-4-carboxylate + L-aspartate + ATP => (S)-2-[5-Amino-1-(5-phospho-D-ribosyl)imidazole-4-carboxamido]succinate + ADP + H+ + phosphate  (cytoplasm)
   Genes: HMPREF9711_RS00335 or HMPREF9711_RS02295